One subsystem of KBase model GCF_000165505.1, a genome-scale metabolic model of Ilyobacter polytropus DSM 2926: 7 reactions and 8 genes.
The model file names no subsystems; reactions are grouped by the subsystem or pathway that their identifiers have in BiGG, VMH, KEGG or MetaCyc, so a group may be only a fragment of its pathway.

reaction | equation | compartment | EC | gene rule | PMID
succinate dehyrdogenase | FADH2 + Ubiquinone-8 → FAD + H+ + Ubiquinol-8 | cytosol | - | ILYOP_RS11710 and ILYOP_RS11705 and ILYOP_RS11700 | -
NADH dehydrogenase (menaquinone-8 & 0 protons) | NADH + H+ + Menaquinone 8 → NAD + Menaquinol 8 | cytosol | 1.6.5.3 | ILYOP_RS13440 and ILYOP_RS04000 and ILYOP_RS13655 | -
quinone reductase | NADH + H+ + 2-Demethylmenaquinone 8 → NAD + 2-Demethylmenaquinol 8 | cytosol | 1.6.5.2, 1.6.5.3 | ILYOP_RS13440 and ILYOP_RS04000 and ILYOP_RS13655 | -
NADH dehydrogenase (demethylmenaquinone-8 & 2.8 protons) | NADH [cytosol] + 3.8 H+ [cytosol] + 2-Demethylmenaquinone 8 [cytosol] ⇌ NAD [cytosol] + 2.8 H+ [extracellular space] + 2-Demethylmenaquinol 8 [cytosol] | several | 1.6.5.3 | ILYOP_RS12685 | -
lactate oxidation | L-Lactate + Ubiquinone-8 → Pyruvate + Ubiquinol-8 | cytosol | 1.1.2.3 | ILYOP_RS03800 | -
NADH dehydrogenase (menaquinone-8 & 2 protons) | NADH [cytosol] + 3 H+ [cytosol] + Menaquinone 8 [cytosol] → NAD [cytosol] + 2 H+ [extracellular space] + Menaquinol 8 [cytosol] | several | 1.6.5.3 | ILYOP_RS12685 | -
L-Lactate dehydrogenase (menaquinone) | L-Lactate + Menaquinone 8 → Pyruvate + Menaquinol 8 | cytosol | 1.1.2.3 | ILYOP_RS03800 | -

Genes: ILYOP_RS11710, ILYOP_RS11705, ILYOP_RS11700, ILYOP_RS13440, ILYOP_RS04000, ILYOP_RS13655, ILYOP_RS03800, ILYOP_RS12685

Subsystem: Oxidative Phosphorylation